Cardiolipin Biosynthesis CL(12:0/14:1(11Z)/15:0/25:1(9Z)) (SMP0005596, PW006394)

Organism: Saccharomyces cerevisiae
Category: Metabolite Pathway / Metabolic

Summary
The biosynthesis of cardiolipin (CL) begins in the endoplasmic reticulum. Glycerone phosphate interacts with an NADPH resulting in the release of NADP and glycerol 3-phosphate. Glycerol 3-phosphate reacts with glycerol-3-phosphate O-acyltransferase resulting in the release of 1-acyl-sn-glycerol 3-phosphate (lysophosphatidic acid or LysoPA). The resulting compound reacts with an acyl-CoA via lysophosphatidate acyltransferase, resulting in the release of a phosphatidic acid (PA or 1,2-diacyl-sn-glycerol 3-phosphate). Phosphatidic acid is transported to the mitochondrial outer membrane. Once in, it gets transported into the mitochondrial inner membrane. The phosphatidic acid reacts with cytidine triphosphate through a phosphatidate cytidyltransferase resulting in the release of a CDP-diacylglycerol (CDP-DG). The resulting compound reacts with a glycerol 3-phosphate through a CDP-diacylglycerol-glycerol-3-phosphate 3-phosphatidyltransferase resulting in the release of cytidine monophosphate and phosphatidylglycerophosphate (PGP). PGP reacts with phosphatidylglycerophosphatase GEP4 resulting in the release of phosphatidylglycerol (PG). PG reacts with a CDP-DG through a cardiolipin synthase resulting in the release of CL and cytidine monophosphate. Cardiolipin remodelling begins with the removal of an acyl chain to form 1-monolysocardiolipin (1-MLCL) via the lipase Cld1p. This is followed by the enzyme Taz1p transferring an acyl chain from a phospholipid (e.g. phosphatidylcholine) to reform cardiolipin.

Proteins
Glycerol-3-phosphate O-acyltransferase 2 (GPT2, P36148); Glycerol-3-phosphate O-acyltransferase 1 (SCT1, P32784); acyl-CoA:lyso-phospholipid acyltransferase (ALE1, Q08548); Probable 1-acyl-sn-glycerol-3-phosphate acyltransferase (SLC1, P33333); Lipase 4 (TGL4, P36165); Lysophosphatidic acid:oleoyl-CoA acyltransferase 1 (LOA1, Q06508); Lipase 5 (TGL5, Q12043); CDP-diacylglycerol--glycerol-3-phosphate 3-phosphatidyltransferase (PGS1, P25578); Phosphatidate cytidylyltransferase, mitochondrial (TAM41, P53230); Phosphatidylglycerophosphatase GEP4, mitochondrial (GEP4, P38812); Protein UPS1, mitochondrial (UPS1, Q05776); Mitochondrial distribution and morphology protein 34 (MDM34, P53083); Phosphatidate cytidylyltransferase (CDS1, P38221); Mitochondrial distribution and morphology protein 35 (MDM35, O60200); Maintenance of mitochondrial morphology protein 1 (MMM1, P41800); Mitochondrial distribution and morphology protein 10 (MDM10, P18409); Mitochondrial distribution and morphology protein 12 (MDM12, Q92328); Cardiolipin synthase (CMP-forming) (CRD1, Q07560); lipase Cldp1 (CENPK1137D_3078, N1P9W4); transacylase Taz1p (CENPK1137D_1833, N1NWI7)

Metabolites
(2E)-Hexadecenoyl-CoA; 1-MLCL(0:0/16:0/16:0/16:0); 1-palmitoylglycerol 3-phosphate; 2-MLCL(16:0/16:0/16:0/0:0); CDP-DG(12:0/14:1(11Z)); CDP-DG(15:0/25:1(9Z)); CL(12:0/14:1(11Z)/15:0/25:1(9Z)); Coenzyme A; Cytidine monophosphate; Cytidine triphosphate; Glycerol 3-phosphate; Glycerone phosphate; Hydrogen Ion; NADP; NADPH; PA(12:0/14:1(11Z)); PG(16:0/16:0); PGP(16:0/16:0); Palmityl-CoA; Phosphate; Pyrophosphate; Water

Reactions and transport
1. Hydrogen Ion + Glycerone phosphate + NADPH => NADP + Glycerol 3-phosphate
2. (2E)-Hexadecenoyl-CoA + Glycerol 3-phosphate => Coenzyme A + 1-palmitoylglycerol 3-phosphate; catalysed by Glycerol-3-phosphate O-acyltransferase (GPT2, SCT1)
3. Palmityl-CoA + 1-palmitoylglycerol 3-phosphate => Coenzyme A + PA(12:0/14:1(11Z)); catalysed by oleoyl-CoA: lysophosphatidate acyltransferase (LOA1, ALE1, TGL4, SLC1, TGL5)
4. Transport: PA(12:0/14:1(11Z)) [Endoplasmic Reticulum] => PA(12:0/14:1(11Z)) [Mitochondrial Outer Membrane]; transporter: ERMES COMPLEX (MMM1, MDM12, MDM10, MDM34)
5. Transport: PA(12:0/14:1(11Z)) [Mitochondrial Outer Membrane] => PA(12:0/14:1(11Z)) [Inner Membrane]; transporter: Ups1/Mdm35p heterodimer (UPS1, MDM35)
6. PA(12:0/14:1(11Z)) + Cytidine triphosphate + Hydrogen Ion => CDP-DG(12:0/14:1(11Z)) + Pyrophosphate; catalysed by Phosphatidate cytidylyltransferase (CDS1, TAM41); EC 2.7.7.41
7. CDP-DG(12:0/14:1(11Z)) + Glycerol 3-phosphate => Cytidine monophosphate + PGP(16:0/16:0) + Hydrogen Ion; catalysed by CDP-diacylglycerol--glycerol-3-phosphate 3-phosphatidyltransferase (PGS1); EC 2.7.8.5
8. Water + PGP(16:0/16:0) => PG(16:0/16:0) + Phosphate; catalysed by Phosphatidylglycerophosphatase GEP4, mitochondrial (GEP4); EC 3.1.3.27
9. PG(16:0/16:0) + CDP-DG(15:0/25:1(9Z)) => Cytidine monophosphate + Hydrogen Ion + CL(12:0/14:1(11Z)/15:0/25:1(9Z)); catalysed by Cardiolipin synthase (CMP-forming) (CRD1); EC 2.7.8.41
10. CL(12:0/14:1(11Z)/15:0/25:1(9Z)) => CL(12:0/14:1(11Z)/15:0/25:1(9Z)) (the change is not specified)
11. CL(12:0/14:1(11Z)/15:0/25:1(9Z)) => 1-MLCL(0:0/16:0/16:0/16:0); catalysed by lipase Cldp1 (CENPK1137D_3078)
12. 1-MLCL(0:0/16:0/16:0/16:0) => 2-MLCL(16:0/16:0/16:0/0:0)
13. 2-MLCL(16:0/16:0/16:0/0:0) => 2-MLCL(16:0/16:0/16:0/0:0) (the change is not specified)
14. 2-MLCL(16:0/16:0/16:0/0:0) => CL(12:0/14:1(11Z)/15:0/25:1(9Z)); catalysed by transacylase Taz1p (CENPK1137D_1833)

References
PMID 8196651, PMID 7961476, PMID 15210723, PMID 7476212, PMID 8789261, PMID 9169874, PMID 11544256, PMID 8196765, PMID 24374639, PMID 7608137, PMID 1332308, PMID 8972579, PMID 8203164